Path2Models BMID000000142601: Zeatin biosynthesis
Organism: Burkholderia pseudomallei BPC006
1 reaction and 1 gene.
The model assigns no subsystems; reactions are grouped by the KEGG pathway of their KEGG reaction, so a group may be only a fragment of its pathway. Arrows are two-way because the pipeline did not curate directions.

1. delta2-isopentenyl-diphosphate:tRNA isopentenyltransferase (MNXR59223_i), EC 2.5.1.75, 2.5.1.8
   Dimethylallyl diphosphate + polynucleotide ⇌ diphosphate(3-) + tRNA containing 6-isopentenyladenosine  (intracellular)
   Genes: BPC006_I3347